Model Exported from COBRA Toolbox (emilpaulitz/PCM): PRPP synthesis
Organism: an organism or community that the file does not name
4 reactions and 4 genes.

1. R5P diphosphokinase, EC 2.7.6.1
   Adenosine 5-triphosphate + D-Ribose 5-phosphate + 0.0332833 prot_G00110 => Adenosine 5-monophosphate + H+, proton + 5-Phosphoribosyl 1-pyrophosphate  (chloroplast)
   Genes: ATCol_0_1G19310

2. R5P diphosphokinase, EC 2.7.6.1
   Adenosine 5-triphosphate + D-Ribose 5-phosphate + 0.0322428 prot_G00075 => Adenosine 5-monophosphate + H+, proton + 5-Phosphoribosyl 1-pyrophosphate  (chloroplast)
   Genes: ATCol_0_1G38370

3. R5P diphosphokinase, EC 2.7.6.1
   Adenosine 5-triphosphate + D-Ribose 5-phosphate + 0.0325179 prot_G00409 => Adenosine 5-monophosphate + H+, proton + 5-Phosphoribosyl 1-pyrophosphate  (chloroplast)
   Genes: ATCol_0_2G40010

4. R5P diphosphokinase, EC 2.7.6.1
   Adenosine 5-triphosphate + D-Ribose 5-phosphate + 0.0317078 prot_G00541 => Adenosine 5-monophosphate + H+, proton + 5-Phosphoribosyl 1-pyrophosphate  (chloroplast)
   Genes: ATCol_0_2G48830